Peptidoglycan biosynthesis in Gardnerella vaginalis
Subsystem of 2702.165 (emmamglass/bacterialvaginosis_interactions), a genome-scale metabolic model of Gardnerella vaginalis. It holds 8 reactions and 6 genes.
The model file names no subsystems; reactions are grouped by the subsystem or pathway that their identifiers have in BiGG, VMH, KEGG or MetaCyc, so a group may be only a fragment of its pathway.
Identifiers like gvh:HMPREF9231_1087 are KEGG genes, often of other species, which seem to stand in for this genome's matching genes.

1. Udp-N-Acetylmuramoyl-L-Alanyl-D-Glutamyl-L-Lysine:Alanyl-D-Alanine Ligase (Adp-Forming) (rxn03140_c), EC 6.3.2.10
   UDP-N-acetylmuramoyl-L-alanyl-D-glutamyl-L-lysine + ATP + Ala-Ala <=> UDP-N-acetylmuramoyl-L-alanyl-D-glutamyl-L-lysyl-D-alanyl-D-alanine + ADP + Phosphate + H+  (cytosol)
   Genes: gvh:HMPREF9231_1087 or slac:SKTS_14590

2. Undecaprenyl-diphosphate phosphohydrolase (rxn03901_c), EC 3.6.1.27
   Bactoprenyl diphosphate + H2O => Phosphate + 2 H+ + Undecaprenylphosphate  (cytosol)
   Genes: sgg:SGGBAA2069_c17470

3. Udpmurac(Oyl-L-Ala-D-Gamma-Glu-L-Lys-D-Ala-D-Ala):Undecaprenyl-Phosphate Phospho-N-Acetylmuramoyl-Pentapeptide-Transferase (rxn03903_c), EC 2.7.8.13
   Undecaprenylphosphate + UDPMurAc(oyl-L-Ala-D-gamma-Glu-L-Lys-D-Ala-D-Ala) <=> MurAc(oyl-L-Ala-D-gamma-Glu-L-Lys-D-Ala-D-Ala)-diphospho- undecaprenol + UMP  (cytosol)
   Genes: gvh:HMPREF9231_1086

4. Udp-N-Acetylmuramoyl-L-Alanyl-Gamma-D-Glutamyl-Meso-2,6-Diaminopimeloyl-D-Alanyl-D-Alanine:Undecaprenyl-Phosphate Phospho-N-Acetylmuramoyl-Pentapeptide-Transferase (rxn03904_c), EC 2.7.8.13
   UDP-N-acetylmuramoyl-L-alanyl-D-glutamyl-6-carboxy-L-lysyl-D-alanyl- D-alanine + Undecaprenylphosphate <=> Undecaprenyl-diphospho-N-acetylmuramoyl-L-alanyl-D-glutamyl-meso-2-6-diaminopimeloyl-D-alanyl-D-alanine + UMP  (cytosol)
   Genes: gvh:HMPREF9231_1086

5. Udp-N-Acetyl-D-Glucosamine:Undecaprenyl-Diphospho-N-Acetylmuramoyl-L-Alanyl-Gamma-D-Glutamyl-Meso-2,6-Diaminopimeloyl-D-Alanyl-D-Alanine 4-Beta-N-Acetylglucosaminlytransferase (rxn03408_c), EC 2.4.1.227
   Undecaprenyl-diphospho-N-acetylmuramoyl-L-alanyl-D-glutamyl-meso-2-6-diaminopimeloyl-D-alanyl-D-alanine + UDP-N-acetylglucosamine <=> Undecaprenyl-diphospho-N-acetylmuramoyl--N-acetylglucosamine-L-ala-D-glu-meso-2-6-diaminopimeloyl-D-ala-D-ala + UDP  (cytosol)
   Genes: gvh:HMPREF9231_1083 or lxy:O159_16300

6. Udp-N-Acetyl-D-Glucosamine:N-Acetyl-Alpha-D-Muramyl(Oyl-L-Ala-Gamma-D-Glu-L-Lys-D-Ala-D-Ala)-Diphosphoundecaprenol 4-Beta-N-Acetylglucosaminlytransferase (rxn03933_c), EC 2.4.1.227
   UDP-N-acetylglucosamine + MurAc(oyl-L-Ala-D-gamma-Glu-L-Lys-D-Ala-D-Ala)-diphospho- undecaprenol <=> Undecaprenyl-diphospho-N-acetylmuramoyl-(N-acetylglucosamine)-L-alanyl-gamma-D-glutamyl-L-lysyl-D-alanyl-D-alanine + UDP  (cytosol)
   Genes: gvh:HMPREF9231_1083 or lxy:O159_16300

7. UDP-N-acetylmuramoyl-L-alanyl-D-glutamate:L-lysine ligase (rxn02010_c), EC 6.3.2.7
   ATP + L-Lysine + UDP-N-acetylmuramoyl-L-alanyl-D-glutamate => UDP-N-acetylmuramoyl-L-alanyl-gamma-D-glutamyl-L-lysine + ADP + Phosphate + H+  (cytosol)

8. UDP-N-acetylmuramoyl-L-alanyl-D-glutamyl-L-lysine:alanyl-D-alanine (rxn03141_c), EC 6.3.2.10
   UDP-N-acetylmuramoyl-L-alanyl-gamma-D-glutamyl-L-lysine + ATP + Ala-Ala => UDPMurAc(oyl-L-Ala-D-gamma-Glu-L-Lys-D-Ala-D-Ala) + ADP + Phosphate + H+  (cytosol)

Genes: gvh:HMPREF9231_1086, gvh:HMPREF9231_1087, slac:SKTS_14590, gvh:HMPREF9231_1083, lxy:O159_16300, sgg:SGGBAA2069_c17470